Dioxin degradation in Campylobacter jejuni subsp. jejuni (strain IA3902)
Subsystem of Path2Models BMID000000142113, a genome-scale metabolic model of Campylobacter jejuni subsp. jejuni (strain IA3902). It holds 1 reaction and 2 genes.
The model assigns no subsystems; reactions are grouped by the KEGG pathway of their KEGG reaction, so a group may be only a fragment of its pathway. Arrows are two-way because the pipeline did not curate directions.

- (3E)-2-oxohex-3-enedioate <-> (3E)-2-oxohex-3-enedioate in the intracellular. R03966 (EC 5.3.2.-, 5.3.2.6), encoded by CJSA_0247 or CJSA_1194. KEGG R03966.